One subsystem of AGORA2 Helicobacter pylori HLJHP253, a genome-scale metabolic model of Helicobacter pylori HLJHP253, version 2.01: 53 reactions and 30 genes.
Reactions are grouped by the subsystem they have in other AGORA2 strains.

1. 2,3-Cyclic UMP 3-nucleotidohydrolase, EC 3.1.4.16
   2,3-cyclic UMP(1-) + H2O -> 3-UMP(2-) + H+  (cytoplasm)
   Genes: WP_017284158.1 or B444_RS0105145

2. 2,3-Cyclic CMP 3-nucleotidohydrolase, EC 3.1.4.16
   2,3-Cyclic CMP + H2O -> 3-cmp + H+  (cytoplasm)
   Genes: B444_RS0105145 or WP_017284158.1

3. 2,3-Cyclic AMP 3-nucleotidohydrolase, EC 3.1.4.16
   2,3-Cyclic AMP + H2O -> 3-AMP(2-) + H+  (cytoplasm)
   Genes: WP_017284158.1 or B444_RS0105145

4. 2,3-Cyclic GMP 3-nucleotidohydrolase, EC 3.1.4.16
   2,3-Cyclic GMP + H2O -> 3-GMP + H+  (cytoplasm)
   Genes: B444_RS0105145 or WP_017284158.1

5. Adenylate Kinase, EC 2.7.4.3
   AMP + ATP <-> 2 ADP  (cytoplasm)
   Genes: 1214223.3.368_17.peg

6. adenylate kinase (Inorganic triphosphate), EC 2.7.4.3
   AMP + triphosphate(5-) <-> ADP + Diphosphate  (cytoplasm)
   Genes: WP_015427769.1 or B444_RS0102600

7. Adentylate Kinase (GTP), EC 2.7.4.10, 2.7.4.4
   AMP + GTP <-> ADP + GDP  (cytoplasm)
   Genes: 1214223.3.368_17.peg

8. Adenosine Kinase, EC 2.7.1.20, 2.7.1.74
   Adenosine + ATP -> ADP + AMP + H+  (cytoplasm)
   Genes: B444_RS0101535 or WP_017283636.1

9. Ap4A hydrolase, EC 3.6.1.41
   P(1),P(4)-bis(5-adenosyl) tetraphosphate(4-) + H2O -> 2 ADP + 2 H+  (cytoplasm)
   Genes: WP_017283884.1

10. 3, 5-Bisphosphate Nucleotidase, EC 3.1.3.7, 3.1.3.97
   H2O + adenosine 3,5-bismonophosphate(4-) -> AMP + phosphate  (cytoplasm)

11. Cytidylate Kinase (CMP), EC 2.7.4.14, 2.7.4.25
   ATP + CMP <-> ADP + CDP  (cytoplasm)

12. adenylate kinase (CTP)
   AMP + CTP <-> ADP + CDP  (cytoplasm)
   Genes: 1214223.3.368_17.peg

13. Nucleoside-Diphosphate Kinase (ATP:CDP), EC 2.7.4.6
   ATP + CDP <-> ADP + CTP  (cytoplasm)
   Genes: B444_RS0104670 or ndk

14. dCTP deaminase, EC 3.5.4.13
   CTP + H2O + H+ -> Ammonium + UTP  (cytoplasm)
   Genes: WP_017284550.1 or B444_RS0107800

15. CTP Synthase (NH3), EC 6.3.4.2
   ATP + Ammonium + UTP -> ADP + CTP + 2 H+ + phosphate  (cytoplasm)
   Genes: B444_RS0103890

16. Nucleoside-Diphosphate Kinase (ATP:UDP), EC 2.7.4.6
   ATP + UDP <-> ADP + UTP  (cytoplasm)
   Genes: 1214223.3.788_16.peg

17. Uridine triphosphate:AMP phosphotransferase, EC 2.7.4.10
   AMP + UTP <-> ADP + UDP  (cytoplasm)
   Genes: 1214223.3.368_17.peg

18. Ribonucleoside-Diphosphate Reductase (CDP), EC 1.17.4.1
   CDP + Reduced thioredoxin -> dCDP + H2O + Oxidized thioredoxin  (cytoplasm)
   Genes: B444_RS0107760 or B444_RS0102325

19. adenylate kinase (dCTP)
   AMP + dCTP <-> ADP + dCDP  (cytoplasm)
   Genes: 1214223.3.368_17.peg

20. Nucleoside-Diphosphate Kinase (ATP:dCDP), EC 2.7.4.6
   ATP + dCDP <-> ADP + dCTP  (cytoplasm)
   Genes: B444_RS0104670 or ndk

21. dCTP deaminase, EC 3.5.4.13
   dCTP + H2O + H+ -> dUTP + Ammonium  (cytoplasm)
   Genes: B444_RS0107800 or WP_017284550.1

22. adenylate kinase (dUTP)
   AMP + dUTP <-> ADP + dUDP  (cytoplasm)
   Genes: 1214223.3.368_17.peg

23. Nucleoside-Diphosphate Kinase (ATP:dUDP), EC 2.7.4.6
   ATP + dUDP <-> ADP + dUTP  (cytoplasm)
   Genes: B444_RS0104670 or ndk

24. ATP:dUMP Phosphotransferase, EC 3.2.1.18
   ATP + dUMP <-> ADP + dUDP  (cytoplasm)
   Genes: B444_RS0104035 or gmk or WP_017284369.1

25. Deoxyguanylate Kinase (dGMP:ATP), EC 2.7.4.12, 2.7.4.13, 2.7.4.8
   ATP + dGMP <-> ADP + dGDP  (cytoplasm)
   Genes: B444_RS0104035 or gmk or gmk or B444_RS0104035

26. adenylate kinase (dGTP)
   AMP + dGTP <-> ADP + dGDP  (cytoplasm)
   Genes: 1214223.3.368_17.peg

27. Nucleoside-Diphosphate Kinase (ATP:dGDP), EC 2.7.4.6
   ATP + dGDP <-> ADP + dGTP  (cytoplasm)
   Genes: B444_RS0104670 or ndk

28. Deoxyuridine Phosphorylase, EC 2.4.2.1, 2.4.2.2, 2.4.2.3, 2.4.2.4
   Deoxyuridine + phosphate <-> 2-Deoxy-D-ribose 1-phosphate + uracil  (cytoplasm)
   Genes: B444_RS0107280 or WP_017284474.1 or WP_025447828.1 or WP_017283962.1

29. Nucleoside-Diphosphate Kinase (ATP:GDP), EC 2.7.4.6
   ATP + GDP <-> ADP + GTP  (cytoplasm)
   Genes: B444_RS0104670 or ndk

30. Nucleoside-Diphosphate Kinase (ATP:DIDP), EC 2.7.4.6
   ATP + dIDP <-> ADP + dITP(4-)  (cytoplasm)
   Genes: ndk

31. Nucleoside-Diphosphate Kinase (ATP:IDP), EC 2.7.4.6
   ATP + IDP(3-) <-> ADP + ITP(3-)  (cytoplasm)
   Genes: B444_RS0104670 or ndk

32. ATP:nucleoside-phosphate phosphotransferase
   ATP + Nucleoside phosphate <-> ADP + Nucleoside diphosphate  (cytoplasm)
   Genes: gmk or B444_RS0104035

33. guanosine-3,5-bis(diphosphate) 3-diphosphatase, EC 3.1.7.2
   H2O + Guanosine 3,5-bis(diphosphate) -> GDP + Diphosphate  (cytoplasm)
   Genes: B444_RS0101825

34. Purine-Nucleoside Phosphorylase (Adenosine), EC 2.4.2.1
   Adenosine + phosphate <-> Adenine + alpha-D-Ribose 1-phosphate  (cytoplasm)
   Genes: B444_RS0107280 or WP_017283962.1 or WP_017284474.1 or WP_025447828.1

35. Purine-Nucleoside Phosphorylase (Xanthosine), EC 2.4.2.-, 2.4.2.1
   phosphate + xanthosine <-> alpha-D-Ribose 1-phosphate + Xanthine  (cytoplasm)
   Genes: B444_RS0107280 or WP_017283962.1 or WP_017284474.1 or WP_025447828.1

36. Ribonucleoside-Diphosphate Reductase (ADP), EC 1.17.4.1
   ADP + Reduced thioredoxin -> dADP + H2O + Oxidized thioredoxin  (cytoplasm)
   Genes: B444_RS0107760 or B444_RS0102325

37. adenylate kinase (dATP)
   AMP + dATP <-> ADP + dADP  (cytoplasm)
   Genes: 1214223.3.368_17.peg

38. guanylate kinase (GMPdATP), EC 2.7.4.8
   dATP + GMP <-> dADP + GDP  (cytoplasm)
   Genes: gmk or B444_RS0104035

39. Nucleoside-Diphosphate Kinase (ATP:dADP), EC 2.7.4.6
   ATP + dADP <-> ADP + dATP  (cytoplasm)
   Genes: B444_RS0104670 or ndk

40. ATP:AMP Phosphotransferase Ec:2.7.4.11
   ATP + dAMP(2-) <-> ADP + dADP  (cytoplasm)
   Genes: B444_RS0102600 or WP_015427769.1

41. Ribonucleoside-Diphosphate Reductase (GDP), EC 1.17.4.1
   GDP + Reduced thioredoxin -> dGDP + H2O + Oxidized thioredoxin  (cytoplasm)
   Genes: B444_RS0107760 or B444_RS0102325

42. Ribonucleoside-Diphosphate Reductase (UDP), EC 1.17.4.1
   Reduced thioredoxin + UDP -> dUDP + H2O + Oxidized thioredoxin  (cytoplasm)
   Genes: B444_RS0107760 or B444_RS0102325

43. Sulfate Adenylyltransferase, EC 2.7.7.4
   ATP + H+ + sulfate -> 5-adenylyl sulfate(2-) + Diphosphate  (cytoplasm)
   Genes: 1214223.3.163_11.peg

44. Thymidylate Synthase, EC 2.1.1.45
   dUMP + 5,10-Methylenetetrahydrofolate -> 7,8-Dihydrofolate + dTMP  (cytoplasm)

45. DTMP Kinase, EC 2.7.4.12, 2.7.4.13, 2.7.4.9
   ATP + dTMP -> ADP + dTDP  (cytoplasm)
   Genes: B444_RS0106545 or WP_017284369.1

46. adenylate kinase (dTTP)
   AMP + dTTP <-> ADP + dTDP  (cytoplasm)
   Genes: 1214223.3.368_17.peg

47. Nucleoside-Diphosphate Kinase (ATP:dTDP), EC 2.7.4.6
   ATP + dTDP <-> ADP + dTTP  (cytoplasm)
   Genes: B444_RS0104670 or ndk

48. UMP Kinase, EC 2.7.4.14, 2.7.4.22, 2.7.4.4
   ATP + UMP <-> ADP + UDP  (cytoplasm)
   Genes: B444_RS0102600 or WP_015427769.1 or B444_RS0104035 or gmk

49. Adenylosuccinate Synthase, EC 6.3.4.4
   L-aspartate + GTP + IMP -> N6-(1,2-Dicarboxyethyl)-AMP + GDP + 2 H+ + phosphate  (cytoplasm)
   Genes: 1214223.3.732.peg

50. Guanylate Kinase (GMP:ATP), EC 2.7.4.8
   ATP + GMP <-> ADP + GDP  (cytoplasm)
   Genes: B444_RS0104035 or gmk or gmk or B444_RS0104035

51. GMP Reductase, EC 1.7.1.7
   GMP + 2 H+ + NADPH -> IMP + NADP+ + Ammonium  (cytoplasm)
   Genes: 1214223.3.121.peg

52. IMP Dehydrogenase, EC 1.1.1.205
   H2O + IMP + NAD+ -> H+ + NADH + Xanthosine 5-phosphate  (cytoplasm)
   Genes: 1214223.3.1454_19.peg

53. GMP Synthase, EC 6.3.5.2
   ATP + L-glutamine + H2O + Xanthosine 5-phosphate -> AMP + L-glutamate + GMP + 2 H+ + Diphosphate  (cytoplasm)
   Genes: 1214223.3.145_17.peg

Subsystem: Nucleotide interconversion